1014.5 (emmamglass/ProbioticsAndWomensHealth): Cysteine and methionine metabolism
Organism: Weeksella virosa
21 reactions and 20 genes.
The model file names no subsystems; reactions are grouped by the subsystem or pathway that their identifiers have in BiGG, VMH, KEGG or MetaCyc, so a group may be only a fragment of its pathway.
The model names genes by KEGG entries, such as cdf:CD630_15950. These are probably homologs, not this organism's own genes.

reaction | equation | compartment | EC | gene rule | PMID
Serine Acetyltransferase | Acetyl-CoA + L-Serine <=> O-Acetyl-L-serine + CoA | cytosol | 2.3.1.30 | cdf:CD630_15950 or ehl:EHLA_3121 or wvi:Weevi_1309 | -
Cysteine Synthase | H2S + O-Acetyl-L-serine => Acetate + L-Cysteine | cytosol | 2.5.1.47, 2.5.1.65 | pfla:Pflav_073950 or wvi:Weevi_1308 | -
CGT | Mercaptopyruvate + L-Glutamate <=> 2-Oxoglutarate + L-Cysteine | cytosol | 2.6.1.1, 2.6.1.3 | wvi:Weevi_1692 or wvi:Weevi_1216 | -
L-Cysteate:2-oxoglutarate aminotransferase | L-Cysteate + 2-Oxoglutarate <=> 3-Sulfopyruvate + L-Glutamate | cytosol | 2.6.1.1 | wvi:Weevi_1692 or wvi:Weevi_1216 | -
3-Sulfino-L-Alanine:2-Oxoglutarate Aminotransferase | 3-Sulfinoalanine + 2-Oxoglutarate <=> 3-Sulfinopyruvate + L-Glutamate | cytosol | 2.6.1.1 | wvi:Weevi_1692 or wvi:Weevi_1216 | -
2-keto-4-methylthiobutyrate transamination | 4-methylthio 2-oxobutyrate + L-Glutamate <=> 2-Oxoglutarate + L-Methionine | cytosol | 2.6.1.5, 2.6.1.57 | mdv:C5Q96_00430 | -
Methionine Adenosyltransferase | H2O + ATP + L-Methionine => Phosphate + PPi + S-Adenosyl-L-methionine + H+ | cytosol | 2.5.1.6 | wvi:Weevi_0014 | -
DNA (cytosine-5-)-methyltransferase | DNA cytosine + S-Adenosyl-L-methionine <=> DNA 5-methylcytosine + S-Adenosyl-homocysteine + H+ | cytosol | 2.1.1.37 | sgq:SGLAD_v1c04160 or dsw:QR90_05065 | -
ADENOSYLHOMOCYSTEINASE-RXN | H2O + S-Adenosyl-homocysteine <=> Homocysteine + Adenosine | cytosol | 3.3.1.1 | wvi:Weevi_0754 | -
5-Methyltetrahydrofolate:L-homocysteine S-methyltransferase | 5-Methyltetrahydrofolate + Homocysteine <=> L-Methionine + Tetrahydrofolate | cytosol | 2.1.1.13 | daa:AKL17_2636 | -
L-Methionine methanethiol-lyase (deaminating) | H2O + L-Methionine => MTTL + NH3 + 2-Oxobutyrate | cytosol | 4.4.1.11 | cbi:CLJ_B0032 | -
L-methionine:oxidized-thioredoxin S-oxidoreductase | H2O + L-Methionine + trdox <=> L-Methionine S-oxide + trdrd | cytosol | 1.8.4.13, 1.8.4.14 | wvi:Weevi_1251 | -
S-Adenosyl-L-homocysteine homocysteinylribohydrolase | H2O + S-Adenosyl-homocysteine <=> S-Ribosylhomocysteine + Adenine | cytosol | 3.2.2.9 | wvi:Weevi_1595 | -
5'-methylthioadenosine nucleosidase | 5-Methylthioadenosine + H2O <=> 5-Methylthio-D-ribose + Adenine | cytosol | 3.2.2.16, 3.2.2.9 | wvi:Weevi_1595 | -
L-Cysteine Hydrogen-Sulfide-Lyase (Deaminating; Pyruvate-Forming) | H2O + L-Cysteine => NH3 + Pyruvate + H+ + H2S | cytosol | 4.1.99.1, 4.4.1.1, 4.4.1.28 | wvi:Weevi_1152 | -
3-Mercaptopyruvate:cyanide sulfurtransferase | Sulfite + Mercaptopyruvate <=> Pyruvate + H2S2O3 | cytosol | 2.8.1.2 | wvi:Weevi_2062 | -
L-Cystine L-Cysteine-Lyase (Deaminating) | L-Cystine + H2O <=> Thiocysteine + NH3 + Pyruvate | cytosol | 4.4.1.1, 4.4.1.8 | wvi:Weevi_1152 | -
Homoserine O-Succinyltransferase | L-Homoserine + Succinyl-CoA => O-Succinyl-L-homoserine + CoA | cytosol | 2.3.1.46 | efal:FH779_11135 | -
Acetyl-CoA:L-homoserine O-acetyltransferase | Acetyl-CoA + L-Homoserine => O-Acetyl-L-homoserine + CoA | cytosol | 2.3.1.31 | efal:FH779_11135 | -
L-Serine hydro-lyase (deaminating) | L-Serine <=> Dehydroalanine + H2O | cytosol | 4.3.1.17 | wvi:Weevi_1731 | -
Beta-cystathionase | H2O + (2R)-2-azaniumyl-4-{[(2R)-2-azaniumyl-2-carboxylatoethyl]sulfanyl}butanoate => NH3 + Pyruvate + Homocysteine | cytosol | 4.4.1.8 | wvi:Weevi_1152 | -